Alanine and aspartate metabolism in Streptococcus agalactiae BSU96
Subsystem of AGORA2 Streptococcus agalactiae BSU96, a genome-scale metabolic model of Streptococcus agalactiae BSU96, version 2.01. It holds 8 reactions and 8 genes.

reaction | equation | compartment | EC | gene rule | PMID
ALAR: Alanine Racemase | L-alanine <=> D-alanine | cytosol | 5.1.1.1 | 1154830.3.1482.peg | -
ALAALA: D-alanine--D-alanine ligase (EC 6.3.2.4) | 2 D-alanine + ATP => ADP + D-Alanyl-D-alanine + H+ + phosphate | cytosol | 6.3.2.4 | - | -
NACASPAH: N-Acetyl-L-Aspartate Amidohydrolase | N-acetyl-L-aspartate(2-) + H2O => Acetate + L-aspartate | cytosol | 3.5.1.15 | SAG0105_RS114170 | -
ARGSSr: argininosuccinate synthase, reversible | L-aspartate + ATP + L-citrulline <=> AMP + N(omega)-(L-Arginino)succinate + H+ + Diphosphate | cytosol | 6.3.4.5 | 1154830.3.623_23.peg | -
ARGSL: Argininosuccinate Lyase | N(omega)-(L-Arginino)succinate <=> L-arginine + Fumarate | cytosol | 4.3.2.1 | 1154830.3.1310_25.peg or 1154830.3.624_26.peg | -
ASNS2: asparagine synthetase | L-aspartate + ATP + Ammonium => AMP + L-asparagine + H+ + Diphosphate | cytosol | 6.3.1.1 | 1154830.3.925.peg | -
r0127: L-Asparagine Amidohydrolase / Cyanoamino Acid Metabolism / Nitrogen Metabolism Ec:3.5.1.1 Ec:3.5.1.38 | L-asparagine + H2O => L-aspartate + Ammonium | cytosol | 3.5.1.38 | 1154830.3.1487_15.peg | -
ASPTA: Aspartate Transaminase | 2-Oxoglutarate + L-aspartate <=> L-glutamate + Oxaloacetate | cytosol | 2.6.1.1 | 1154830.3.38.peg | -